Drug metabolism - other enzymes in an organism or community that the file does not name
Subsystem of 1496.5909.PATRIC.KEGGprot.bhi (csbl/cdifficile_diet_interactions), a genome-scale metabolic model of an organism or community that the file does not name. It holds 8 reactions and 14 genes.
The model file names no subsystems; reactions are grouped by the subsystem or pathway that their identifiers have in BiGG, VMH, KEGG or MetaCyc, so a group may be only a fragment of its pathway.
The model names genes by KEGG entries, such as cdc:CD196_0730. These are probably homologs, not this organism's own genes.

1. 5'-deoxy-5-fluorocytidine aminohydrolase (rxn11749_c), EC 3.5.4.5
   5'-Deoxy-5-fluorocytidine + H2O + H+ <-> Doxifluridine + NH3  (cytosol)
   Genes: cdc:CD196_0730 or cdf:CD630_24380

2. ATP:5-fluorouridine 5'-phosphotransferase (rxn11760_c), EC 2.7.1.48
   5-Fluorouridine + ATP <-> 5-Fluorouridine monophosphate + ADP + H+  (cytosol)
   Genes: cdc:CD196_0498 or ial:IALB_0134

3. 5,6-dihydro-5-fluorouracil amidohydrolase (rxn11755_c), EC 3.5.2.2
   5-Fluorodihydrouracil + H2O <-> 2-Fluoro-3-ureidopropionic acid + H+  (cytosol)
   Genes: cdf:CD630_31780 or cdc:CD196_1947

4. 6-Methylthiopurine 5'-Monophosphate Ribonucleotide:Diphosphate Phospho-D-Ribosyltransferase (rxn11766_c), EC 2.4.2.8
   6-Methylmercaptopurine + PRPP <-> 6-Methylthioinosine-5'-monophosphate + PPi + H+  (cytosol)
   Genes: cdc:CD196_3045 or cdf:CD630_26910

5. 6-Thioinosine 5'-Monophosphate:Diphosphate Phospho-D-Ribosyltransferase (rxn11765_c), EC 2.4.2.8
   Mercaptopurine + PRPP <-> 6-Thioinosine 5'-monophosphate + PPi + H+  (cytosol)
   Genes: cdc:CD196_3045 or cdf:CD630_26910

6. 6-thioinosine 5'-monophosphate:NAD+ oxidoreductase (rxn11768_c), EC 1.1.1.205
   6-Thioinosine 5'-monophosphate + H2O + NAD <-> 6-Thioxanthine 5'-monophosphate + NADH + H+  (cytosol)
   Genes: mru:mru_1208 or nir:NSED_00660 or mka:MK1600 or mfs:MFS40622_0148 or cdf:CD630_23350

7. 6-Thioxanthine 5'-Monophosphate:L-Glutamine Amido-Ligase (Amp-Forming) (rxn11772_c), EC 6.3.5.2
   H2O + ATP + L-Glutamine + 6-Thioxanthine 5'-monophosphate <-> 6-Thioguanosine monophosphate + PPi + AMP + L-Glutamate + 3 H+  (cytosol)
   Genes: cdc:CD196_0211

8. 6-Thioguanosine Monophosphate:Diphosphate Phospho-D-Ribosyltransferase (rxn11773_c), EC 2.4.2.8
   Thioguanine + PRPP <-> PPi + H+ + 6-Thioguanosine monophosphate  (cytosol)
   Genes: cdc:CD196_3045 or cdf:CD630_26910